A KEGG organism pathway
Organism: Leclercia adecarboxylata (Prokaryotes > Bacteria > Enterobacteria > Leclercia) (part 3 of 10)
Derived from the reference map by orthology, which does not show that the pathway is active here.

[Reaction sequence 15]
Step 10: Pimeloyl-[acyl-carrier protein] methyl ester <=> Pimeloyl-[acyl-carrier protein]. Pimeloyl-[acyl-carrier protein] methyl ester + H2O <=> Pimeloyl-[acyl-carrier protein] + Methanol (R09725, EC 3.1.1.85). Catalysed by pimeloyl-[acyl-carrier protein] methyl ester esterase: APT61_01700.

[Reaction sequence 16]
Step 1: GTP <=> 2,5-Diamino-6-(5-phospho-D-ribosylamino)pyrimidin-4(3H)-one. GTP + 4 H2O <=> Formate + 2,5-Diamino-6-(5-phospho-D-ribosylamino)pyrimidin-4(3H)-one + 2 Orthophosphate (R00425, EC 3.5.4.25). Catalysed by GTP cyclohydrolase II: ribA (APT61_09570).
Step 2: 2,5-Diamino-6-(5-phospho-D-ribosylamino)pyrimidin-4(3H)-one <=> 5-Amino-6-(5'-phosphoribosylamino)uracil. 2,5-Diamino-6-(5-phospho-D-ribosylamino)pyrimidin-4(3H)-one + H2O <=> 5-Amino-6-(5'-phosphoribosylamino)uracil + Ammonia (R03459, EC 3.5.4.26). Catalysed by diaminohydroxyphosphoribosylaminopyrimidine deaminase / 5-amino-6-(5-phosphoribosylamino)uracil reductase: ribD (APT61_17430).
Step 3: 5-Amino-6-(5'-phosphoribosylamino)uracil <=> 5-Amino-6-(5'-phospho-D-ribitylamino)uracil. 5-Amino-6-(5'-phospho-D-ribitylamino)uracil + NADP+ <=> 5-Amino-6-(5'-phosphoribosylamino)uracil + NADPH + H+ (R03458, EC 1.1.1.193). Catalysed by diaminohydroxyphosphoribosylaminopyrimidine deaminase / 5-amino-6-(5-phosphoribosylamino)uracil reductase: ribD.
Step 4: 5-Amino-6-(5'-phospho-D-ribitylamino)uracil <=> 5-Amino-6-(1-D-ribitylamino)uracil. 5-Amino-6-(5'-phospho-D-ribitylamino)uracil + H2O <=> 5-Amino-6-(1-D-ribitylamino)uracil + Orthophosphate (R07280, EC 3.1.3.104). Catalysed by FMN hydrolase / 5-amino-6-(5-phospho-D-ribitylamino)uracil phosphatase: APT61_15420; FMN hydrolase / 5-amino-6-(5-phospho-D-ribitylamino)uracil phosphatase: APT61_00985.
Step 5: New starting compound: D-Ribulose 5-phosphate <=> L-3,4-Dihydroxybutan-2-one 4-phosphate. D-Ribulose 5-phosphate <=> L-3,4-Dihydroxybutan-2-one 4-phosphate + Formate (R07281, EC 4.1.99.12). Catalysed by 3,4-dihydroxy 2-butanone 4-phosphate synthase: ribB (APT61_03555).
Step 6: 5-Amino-6-(1-D-ribitylamino)uracil + L-3,4-Dihydroxybutan-2-one 4-phosphate <=> 6,7-Dimethyl-8-(D-ribityl)lumazine. 5-Amino-6-(1-D-ribitylamino)uracil + L-3,4-Dihydroxybutan-2-one 4-phosphate <=> 6,7-Dimethyl-8-(D-ribityl)lumazine + 2 H2O + Orthophosphate (R04457, EC 2.5.1.78). Catalysed by 6,7-dimethyl-8-ribityllumazine synthase: ribH (APT61_17425).
Step 7: 6,7-Dimethyl-8-(D-ribityl)lumazine <=> Riboflavin. 2 6,7-Dimethyl-8-(D-ribityl)lumazine <=> Riboflavin + 5-Amino-6-(1-D-ribitylamino)uracil (R00066, EC 2.5.1.9). Catalysed by riboflavin synthase: APT61_12725.
Step 8: Riboflavin <=> FMN. ATP + Riboflavin <=> ADP + FMN (R00549, EC 2.7.1.26). Catalysed by riboflavin kinase / FMN adenylyltransferase: APT61_18975.
Step 9: FMN <=> FAD. ATP + FMN <=> Diphosphate + FAD (R00161, EC 2.7.7.2). Catalysed by riboflavin kinase / FMN adenylyltransferase: APT61_18975.

[Reaction sequence 17]
Step 1: Chorismate <=> Isochorismate (R01717, EC 5.4.4.2). Catalysed by isochorismate synthase: APT61_16630; menaquinone-specific isochorismate synthase: APT61_06915.
Step 2: Isochorismate <=> 2-Succinyl-5-enolpyruvyl-6-hydroxy-3-cyclohexene-1-carboxylate. Isochorismate + 2-Oxoglutarate <=> 2-Succinyl-5-enolpyruvyl-6-hydroxy-3-cyclohexene-1-carboxylate + CO2 (R08165, EC 2.2.1.9). Catalysed by 2-succinyl-5-enolpyruvyl-6-hydroxy-3-cyclohexene-1-carboxylate synthase: APT61_06920.
Step 3: 2-Succinyl-5-enolpyruvyl-6-hydroxy-3-cyclohexene-1-carboxylate <=> (1R,6R)-6-Hydroxy-2-succinylcyclohexa-2,4-diene-1-carboxylate. 2-Succinyl-5-enolpyruvyl-6-hydroxy-3-cyclohexene-1-carboxylate <=> (1R,6R)-6-Hydroxy-2-succinylcyclohexa-2,4-diene-1-carboxylate + Pyruvate (R08166, EC 4.2.99.20). Catalysed by 2-succinyl-6-hydroxy-2,4-cyclohexadiene-1-carboxylate synthase: APT61_06925.
Step 4: (1R,6R)-6-Hydroxy-2-succinylcyclohexa-2,4-diene-1-carboxylate <=> 2-Succinylbenzoate. 2-Succinylbenzoate + H2O <=> (1R,6R)-6-Hydroxy-2-succinylcyclohexa-2,4-diene-1-carboxylate (R04031, EC 4.2.1.113). Catalysed by o-succinylbenzoate synthase: APT61_06935.
Step 5: 2-Succinylbenzoate <=> 2-Succinylbenzoyl-CoA. ATP + 2-Succinylbenzoate + CoA <=> AMP + Diphosphate + 2-Succinylbenzoyl-CoA (R04030, EC 6.2.1.26). Catalysed by o-succinylbenzoate---CoA ligase: APT61_06940.
Step 6: 2-Succinylbenzoyl-CoA <=> 1,4-Dihydroxy-2-naphthoyl-CoA. 2-Succinylbenzoyl-CoA <=> 1,4-Dihydroxy-2-naphthoyl-CoA + H2O (R07263, EC 4.1.3.36). Catalysed by naphthoate synthase: APT61_06930.
Step 7: 1,4-Dihydroxy-2-naphthoyl-CoA <=> 1,4-Dihydroxy-2-naphthoate. 1,4-Dihydroxy-2-naphthoyl-CoA + H2O <=> 1,4-Dihydroxy-2-naphthoate + CoA (R07262, EC 3.1.2.28). Catalysed by 1,4-dihydroxy-2-naphthoyl-CoA hydrolase: APT61_12915.
Step 8: 1,4-Dihydroxy-2-naphthoate + all-trans-Polyprenyl diphosphate <=> Demethylmenaquinol. all-trans-Polyprenyl diphosphate + 1,4-Dihydroxy-2-naphthoate <=> Demethylmenaquinol + Diphosphate + CO2 (R10757, EC 2.5.1.74). Catalysed by 1,4-dihydroxy-2-naphthoate polyprenyltransferase: APT61_00555.
Step 9: Demethylmenaquinol <=> Menaquinol. Demethylmenaquinol + S-Adenosyl-L-methionine <=> Menaquinol + S-Adenosyl-L-homocysteine (R09736, EC 2.1.1.163). Catalysed by demethylmenaquinone methyltransferase / 2-methoxy-6-polyprenyl-1,4-benzoquinol methylase: ubiE (APT61_01070).

[Reaction sequence 18]
Step 1: Chorismate <=> 4-Hydroxybenzoate. 4-Hydroxybenzoate + Pyruvate <=> Chorismate (R01302, EC 4.1.3.40). Catalysed by chorismate lyase: ubiC (APT61_20965).
Step 2: 4-Hydroxybenzoate + all-trans-Polyprenyl diphosphate <=> 4-Hydroxy-3-polyprenylbenzoate. all-trans-Polyprenyl diphosphate + 4-Hydroxybenzoate <=> 4-Hydroxy-3-polyprenylbenzoate + Diphosphate (R05000, EC 2.5.1.39). Catalysed by 4-hydroxybenzoate polyprenyltransferase: ubiA (APT61_20960).
Step 3: 4-Hydroxy-3-polyprenylbenzoate <=> 2-Polyprenylphenol. 2-Polyprenylphenol + CO2 <=> 4-Hydroxy-3-polyprenylbenzoate (R04985, EC 4.1.1.98). Catalysed by 4-hydroxy-3-polyprenylbenzoate decarboxylase: APT61_01110; flavin prenyltransferase: APT61_06720, APT61_17835.
Step 4: 2-Polyprenylphenol <=> 2-Polyprenyl-6-hydroxyphenol. 2-Polyprenylphenol + NADPH + H+ + Oxygen <=> 2-Polyprenyl-6-hydroxyphenol + NADP+ + H2O (R08768, EC 1.14.13.240). Catalysed by 2-polyprenylphenol 6-hydroxylase: APT61_04125.
Step 5: 2-Polyprenyl-6-hydroxyphenol <=> 2-Polyprenyl-6-methoxyphenol. 2-Polyprenyl-6-hydroxyphenol + S-Adenosyl-L-methionine <=> 2-Polyprenyl-6-methoxyphenol + S-Adenosyl-L-homocysteine (R08769, EC 2.1.1.222). Catalysed by 2-polyprenyl-6-hydroxyphenyl methylase / 3-demethylubiquinone-9 3-methyltransferase: APT61_06995.
Step 6: 2-Polyprenyl-6-methoxyphenol <=> 2-Methoxy-6-all-trans-polyprenyl-1,4-benzoquinol. 2-Polyprenyl-6-methoxyphenol + Oxygen <=> 2-Methoxy-6-all-trans-polyprenyl-1,4-benzoquinol + H2O (R12658, EC 1.14.13.-). Catalysed by 2-octaprenyl-6-methoxyphenol hydroxylase: APT61_04120.
Step 7: 2-Methoxy-6-all-trans-polyprenyl-1,4-benzoquinol <=> 5-Methoxy-2-methyl-3-(all-trans-polyprenyl)benzene-1,4-diol. S-Adenosyl-L-methionine + 2-Methoxy-6-all-trans-polyprenyl-1,4-benzoquinol <=> S-Adenosyl-L-homocysteine + 5-Methoxy-2-methyl-3-(all-trans-polyprenyl)benzene-1,4-diol (R09737, EC 2.1.1.201). Catalysed by demethylmenaquinone methyltransferase / 2-methoxy-6-polyprenyl-1,4-benzoquinol methylase: ubiE.
Step 8: 5-Methoxy-2-methyl-3-(all-trans-polyprenyl)benzene-1,4-diol <=> 3-Demethylubiquinol. 5-Methoxy-2-methyl-3-(all-trans-polyprenyl)benzene-1,4-diol + Reduced acceptor + Oxygen <=> 3-Demethylubiquinol + Acceptor + H2O (R12067, EC 1.14.99.60). Catalysed by 3-demethoxyubiquinol 3-hydroxylase: ubiF (APT61_16325).
Step 9: 3-Demethylubiquinol <=> Ubiquinol. S-Adenosyl-L-methionine + 3-Demethylubiquinol <=> S-Adenosyl-L-homocysteine + Ubiquinol (R12657, EC 2.1.1.64). Catalysed by 2-polyprenyl-6-hydroxyphenyl methylase / 3-demethylubiquinone-9 3-methyltransferase: APT61_06995.

[Reaction sequence 19]
Step 1: D-Glyceraldehyde 3-phosphate + Pyruvate <=> 1-Deoxy-D-xylulose 5-phosphate. Pyruvate + D-Glyceraldehyde 3-phosphate <=> 1-Deoxy-D-xylulose 5-phosphate + CO2 (R05636, EC 2.2.1.7). Catalysed by 1-deoxy-D-xylulose-5-phosphate synthase: APT61_17405.
Step 2: 1-Deoxy-D-xylulose 5-phosphate <=> 2-C-Methyl-D-erythritol 4-phosphate. 2-C-Methyl-D-erythritol 4-phosphate + NADP+ <=> 1-Deoxy-D-xylulose 5-phosphate + NADPH + H+ (R05688, EC 1.1.1.267). Catalysed by 1-deoxy-D-xylulose-5-phosphate reductoisomerase: APT61_18240.
Step 3: 2-C-Methyl-D-erythritol 4-phosphate <=> 4-(Cytidine 5'-diphospho)-2-C-methyl-D-erythritol. 2-C-Methyl-D-erythritol 4-phosphate + CTP <=> 4-(Cytidine 5'-diphospho)-2-C-methyl-D-erythritol + Diphosphate (R05633, EC 2.7.7.60). Catalysed by 2-C-methyl-D-erythritol 4-phosphate cytidylyltransferase: APT61_04720.
Step 4: 4-(Cytidine 5'-diphospho)-2-C-methyl-D-erythritol <=> 2-Phospho-4-(cytidine 5'-diphospho)-2-C-methyl-D-erythritol. 4-(Cytidine 5'-diphospho)-2-C-methyl-D-erythritol + ATP <=> 2-Phospho-4-(cytidine 5'-diphospho)-2-C-methyl-D-erythritol + ADP (R05634, EC 2.7.1.148). Catalysed by 4-diphosphocytidyl-2-C-methyl-D-erythritol kinase: APT61_09175.
Step 5: 2-Phospho-4-(cytidine 5'-diphospho)-2-C-methyl-D-erythritol <=> 2-C-Methyl-D-erythritol 2,4-cyclodiphosphate. 2-Phospho-4-(cytidine 5'-diphospho)-2-C-methyl-D-erythritol <=> 2-C-Methyl-D-erythritol 2,4-cyclodiphosphate + CMP (R05637, EC 4.6.1.12). Catalysed by 2-C-methyl-D-erythritol 2,4-cyclodiphosphate synthase: ispF (APT61_04725).
Step 6: 2-C-Methyl-D-erythritol 2,4-cyclodiphosphate <=> 1-Hydroxy-2-methyl-2-butenyl 4-diphosphate. 2-C-Methyl-D-erythritol 2,4-cyclodiphosphate + 2 Reduced ferredoxin <=> 1-Hydroxy-2-methyl-2-butenyl 4-diphosphate + H2O + 2 Oxidized ferredoxin (R08689, EC 1.17.7.1). Catalysed by (E)-4-hydroxy-3-methylbut-2-enyl-diphosphate synthase: APT61_06015. Alternatively: 1-Hydroxy-2-methyl-2-butenyl 4-diphosphate + H2O + Oxidized flavodoxin <=> 2-C-Methyl-D-erythritol 2,4-cyclodiphosphate + Reduced flavodoxin (R10859, EC 1.17.7.3). Catalysed by (E)-4-hydroxy-3-methylbut-2-enyl-diphosphate synthase: APT61_06015.
Step 7: 1-Hydroxy-2-methyl-2-butenyl 4-diphosphate <=> Isopentenyl diphosphate. 1-Hydroxy-2-methyl-2-butenyl 4-diphosphate + 2 Reduced ferredoxin + 2 H+ <=> Isopentenyl diphosphate + 2 Oxidized ferredoxin + H2O (R05884, EC 1.17.7.4). Catalysed by 4-hydroxy-3-methylbut-2-en-1-yl diphosphate reductase: ispH (APT61_18955).
Step 8: Isopentenyl diphosphate <=> Dimethylallyl diphosphate (R01123, EC 5.3.3.2). Catalysed by isopentenyl-diphosphate Delta-isomerase: APT61_04220, APT61_15385.

[Reaction sequence 20]
Step 1: Phenylacetic acid <=> Phenylacetyl-CoA. ATP + Phenylacetic acid + CoA <=> AMP + Diphosphate + Phenylacetyl-CoA (R02539, EC 6.2.1.30). Catalysed by phenylacetate-CoA ligase: APT61_10075.
Step 2: Phenylacetyl-CoA <=> 2-(1,2-Epoxy-1,2-dihydrophenyl)acetyl-CoA. Phenylacetyl-CoA + Oxygen + NADPH + H+ <=> 2-(1,2-Epoxy-1,2-dihydrophenyl)acetyl-CoA + H2O + NADP+ (R09838, EC 1.14.13.149). Catalysed by ring-1,2-phenylacetyl-CoA epoxidase subunit PaaA: paaA (APT61_10025); ring-1,2-phenylacetyl-CoA epoxidase subunit PaaB: paaB (APT61_10030); ring-1,2-phenylacetyl-CoA epoxidase subunit PaaC: APT61_10035; ring-1,2-phenylacetyl-CoA epoxidase subunit PaaD: APT61_10040; ring-1,2-phenylacetyl-CoA epoxidase subunit PaaE: APT61_10045.
Step 3: 2-(1,2-Epoxy-1,2-dihydrophenyl)acetyl-CoA <=> 2-Oxepin-2(3H)-ylideneacetyl-CoA (R09837, EC 5.3.3.18). Catalysed by 2-(1,2-epoxy-1,2-dihydrophenyl)acetyl-CoA isomerase: APT61_10055.
Step 4: 2-Oxepin-2(3H)-ylideneacetyl-CoA <=> 3-Oxo-5,6-dehydrosuberyl-CoA semialdehyde. 2-Oxepin-2(3H)-ylideneacetyl-CoA + H2O <=> 3-Oxo-5,6-dehydrosuberyl-CoA semialdehyde (R09836, EC 3.3.2.12). Catalysed by oxepin-CoA hydrolase / 3-oxo-5,6-dehydrosuberyl-CoA semialdehyde dehydrogenase: APT61_10020.
Step 5: 3-Oxo-5,6-dehydrosuberyl-CoA semialdehyde <=> 3-Oxo-5,6-dehydrosuberyl-CoA. 3-Oxo-5,6-dehydrosuberyl-CoA semialdehyde + NADP+ + H2O <=> 3-Oxo-5,6-dehydrosuberyl-CoA + NADPH + H+ (R09820, EC 1.2.1.91). Catalysed by oxepin-CoA hydrolase / 3-oxo-5,6-dehydrosuberyl-CoA semialdehyde dehydrogenase: APT61_10020.
Step 6: 3-Oxo-5,6-dehydrosuberyl-CoA <=> 5-Carboxy-2-pentenoyl-CoA. 3-Oxo-5,6-dehydrosuberyl-CoA + CoA <=> 5-Carboxy-2-pentenoyl-CoA + Acetyl-CoA (R09839, EC 2.3.1.223). Catalysed by 3-oxo-5,6-didehydrosuberyl-CoA/3-oxoadipyl-CoA thiolase: APT61_10070; 2-(1,2-epoxy-1,2-dihydrophenyl)acetyl-CoA isomerase: APT61_10055.
Step 7: 5-Carboxy-2-pentenoyl-CoA <=> (3S)-3-Hydroxyadipyl-CoA. 5-Carboxy-2-pentenoyl-CoA + H2O <=> (3S)-3-Hydroxyadipyl-CoA (R06942, EC 4.2.1.17). Catalysed by enoyl-CoA hydratase: APT61_10050; 3-hydroxyacyl-CoA dehydrogenase / enoyl-CoA hydratase / 3-hydroxybutyryl-CoA epimerase: fadJ; 3-hydroxyacyl-CoA dehydrogenase / enoyl-CoA hydratase / 3-hydroxybutyryl-CoA epimerase / enoyl-CoA isomerase: fadB.
Step 8: (3S)-3-Hydroxyadipyl-CoA <=> 3-Oxoadipyl-CoA. (3S)-3-Hydroxyadipyl-CoA + NAD+ <=> 3-Oxoadipyl-CoA + NADH + H+ (R06941, EC 1.1.1.157, 1.1.1.35). Catalysed by 3-hydroxybutyryl-CoA dehydrogenase: APT61_10060; 3-hydroxyacyl-CoA dehydrogenase / enoyl-CoA hydratase / 3-hydroxybutyryl-CoA epimerase: fadJ; 3-hydroxyacyl-CoA dehydrogenase / enoyl-CoA hydratase / 3-hydroxybutyryl-CoA epimerase / enoyl-CoA isomerase: fadB.
Step 9: 3-Oxoadipyl-CoA <=> Succinyl-CoA. Succinyl-CoA + Acetyl-CoA <=> CoA + 3-Oxoadipyl-CoA (R00829, EC 2.3.1.16, 2.3.1.174). Catalysed by acetyl-CoA acyltransferase: fadA, fadI; 3-oxo-5,6-didehydrosuberyl-CoA/3-oxoadipyl-CoA thiolase: APT61_10070.

[Reaction sequence 21 (genes listed for only part of it)]
Step 1: Sulfur-carrier protein <=> Adenylyl-[sulfur-carrier protein]. Sulfur-carrier protein + ATP <=> Adenylyl-[sulfur-carrier protein] + Diphosphate (R07459, EC 2.7.7.73). Catalysed by sulfur carrier protein ThiS adenylyltransferase: APT61_21160.
Step 2: Adenylyl-[sulfur-carrier protein] <=> Thiocarboxy-[sulfur-carrier protein]. [Enzyme]-S-sulfanylcysteine + Adenylyl-[sulfur-carrier protein] + Reduced acceptor <=> AMP + Thiocarboxy-[sulfur-carrier protein] + [Enzyme]-cysteine + Acceptor (R07461, EC 2.8.1.4). Catalysed by tRNA uracil 4-sulfurtransferase: APT61_17390.
Step 3: New starting compound: L-Tyrosine <=> Iminoglycine. L-Tyrosine + S-Adenosyl-L-methionine + Reduced acceptor <=> Iminoglycine + 4-Cresol + 5'-Deoxyadenosine + L-Methionine + Acceptor (R10246, EC 4.1.99.19). Catalysed by 2-iminoacetate synthase: thiH (APT61_21175).
Step 4: 1-Deoxy-D-xylulose 5-phosphate + Iminoglycine + Thiocarboxy-[sulfur-carrier protein] <=> 2-[(2R,5Z)-2-Carboxy-4-methylthiazol-5(2H)-ylidene]ethyl phosphate. 1-Deoxy-D-xylulose 5-phosphate + Iminoglycine + Thiocarboxy-[sulfur-carrier protein] <=> 2-[(2R,5Z)-2-Carboxy-4-methylthiazol-5(2H)-ylidene]ethyl phosphate + Sulfur-carrier protein + 2 H2O (R10247, EC 2.8.1.10). Catalysed by thiazole synthase: APT61_21170.
Step 5: 2-[(2R,5Z)-2-Carboxy-4-methylthiazol-5(2H)-ylidene]ethyl phosphate <=> 2-(2-Carboxy-4-methylthiazol-5-yl)ethyl phosphate. Reaction R09977. No gene is listed for this step.
Step 6: New starting compound: Aminoimidazole ribotide <=> 4-Amino-2-methyl-5-(phosphooxymethyl)pyrimidine. Aminoimidazole ribotide + S-Adenosyl-L-methionine <=> 4-Amino-2-methyl-5-(phosphooxymethyl)pyrimidine + 5'-Deoxyadenosine + L-Methionine + Formate + CO (R03472, EC 4.1.99.17). Catalysed by phosphomethylpyrimidine synthase: APT61_21150.
Step 7: 4-Amino-2-methyl-5-(phosphooxymethyl)pyrimidine <=> 4-Amino-5-hydroxymethyl-2-methylpyrimidine diphosphate. ATP + 4-Amino-2-methyl-5-(phosphooxymethyl)pyrimidine <=> ADP + 4-Amino-5-hydroxymethyl-2-methylpyrimidine diphosphate (R04509, EC 2.7.4.7). Catalysed by hydroxymethylpyrimidine/phosphomethylpyrimidine kinase: APT61_07460.
Step 8: 4-Amino-5-hydroxymethyl-2-methylpyrimidine diphosphate + 2-(2-Carboxy-4-methylthiazol-5-yl)ethyl phosphate <=> Thiamin monophosphate. 4-Amino-5-hydroxymethyl-2-methylpyrimidine diphosphate + 2-(2-Carboxy-4-methylthiazol-5-yl)ethyl phosphate <=> Thiamin monophosphate + Diphosphate + CO2 (R10712, EC 2.5.1.3). Catalysed by thiamine-phosphate pyrophosphorylase: APT61_21155.
Step 9: Thiamin monophosphate <=> Thiamin diphosphate. ATP + Thiamin monophosphate <=> ADP + Thiamin diphosphate (R00617, EC 2.7.4.16). Catalysed by thiamine-monophosphate kinase: APT61_17415.

[Reaction sequence 22]
Step 1: ADP <=> dADP. dADP + Thioredoxin disulfide + H2O <=> Thioredoxin + ADP (R02017, EC 1.17.4.1). Catalysed by ribonucleoside-diphosphate reductase alpha chain: APT61_05100, APT61_06990; ribonucleoside-diphosphate reductase beta chain: APT61_05095, APT61_06985.
Step 2: dADP <=> dATP. ATP + dADP <=> ADP + dATP (R01137, EC 2.7.4.6). Catalysed by nucleoside-diphosphate kinase: APT61_06000.
Step 3: New starting compound: GDP <=> dGDP. dGDP + Thioredoxin disulfide + H2O <=> GDP + Thioredoxin (R02019, EC 1.17.4.1). Catalysed by ribonucleoside-diphosphate reductase alpha chain: APT61_05100, APT61_06990; ribonucleoside-diphosphate reductase beta chain: APT61_05095, APT61_06985.
Step 4: dGDP <=> dGTP. ATP + dGDP <=> ADP + dGTP (R01857, EC 2.7.4.6). Catalysed by nucleoside-diphosphate kinase: APT61_06000.
Step 5: New starting compound: CDP <=> dCDP. dCDP + Thioredoxin disulfide + H2O <=> Thioredoxin + CDP (R02024, EC 1.17.4.1). Catalysed by ribonucleoside-diphosphate reductase alpha chain: APT61_05100, APT61_06990; ribonucleoside-diphosphate reductase beta chain: APT61_05095, APT61_06985.
Step 6: dCDP <=> dCTP. ATP + dCDP <=> ADP + dCTP (R02326, EC 2.7.4.6). Catalysed by nucleoside-diphosphate kinase: APT61_06000.
Step 7: New starting compound: UDP <=> dUDP. dUDP + Thioredoxin disulfide + H2O <=> Thioredoxin + UDP (R02018, EC 1.17.4.1). Catalysed by ribonucleoside-diphosphate reductase alpha chain: APT61_05100, APT61_06990; ribonucleoside-diphosphate reductase beta chain: APT61_05095, APT61_06985.
Step 8: dUDP <=> dUTP. ATP + dUDP <=> ADP + dUTP (R02331, EC 2.7.4.6). Catalysed by nucleoside-diphosphate kinase: APT61_06000.

[Reaction sequence 23]
Step 1: Oxaloacetate <=> Phosphoenolpyruvate. ATP + Oxaloacetate <=> ADP + Phosphoenolpyruvate + CO2 (R00341, EC 4.1.1.49). Catalysed by phosphoenolpyruvate carboxykinase (ATP): APT61_01745.
Step 2: Phosphoenolpyruvate <=> 2-Phospho-D-glycerate. Reaction R00658 (eno), as in step 9 of reaction sequence 12.
Step 3: 2-Phospho-D-glycerate <=> 3-Phospho-D-glycerate. Reaction R01518 (gpmA, APT61_21575, APT61_19090), as in step 8 of reaction sequence 12.
Step 4: 3-Phospho-D-glycerate <=> 3-Phospho-D-glyceroyl phosphate. Reaction R01512 (APT61_04055), as in step 7 of reaction sequence 12.
Step 5: 3-Phospho-D-glyceroyl phosphate <=> D-Glyceraldehyde 3-phosphate. Reaction R01061 (APT61_10210, APT61_13280), as in step 6 of reaction sequence 12.
Step 6: D-Glyceraldehyde 3-phosphate <=> Glycerone phosphate. Reaction R01015 (APT61_00500), as in step 5 of reaction sequence 12.
Step 7: Glycerone phosphate + D-Glyceraldehyde 3-phosphate <=> D-Fructose 1,6-bisphosphate. Reaction R01068 (APT61_04060, APT61_20745, APT61_07465), as in step 4 of reaction sequence 12.
Step 8: D-Fructose 1,6-bisphosphate <=> D-Fructose 6-phosphate. D-Fructose 1,6-bisphosphate + H2O <=> D-Fructose 6-phosphate + Orthophosphate (R00762, EC 3.1.3.11). Catalysed by fructose-1,6-bisphosphatase II: APT61_00520; fructose-1,6-bisphosphatase I: APT61_20035.

[Reaction sequence 24]
Step 1: L-Glutamyl-tRNA(Glu) <=> (S)-4-Amino-5-oxopentanoate. Reaction R04109 (hemA), as in step 2 of reaction sequence 9.
Step 2: (S)-4-Amino-5-oxopentanoate <=> 5-Aminolevulinate. Reaction R02272 (APT61_18325), as in step 3 of reaction sequence 9.
Step 3: 5-Aminolevulinate <=> Porphobilinogen. Reaction R00036 (APT61_17640), as in step 4 of reaction sequence 9.
Step 4: Porphobilinogen <=> Hydroxymethylbilane. Reaction R00084 (hemC), as in step 5 of reaction sequence 9.
Step 5: Hydroxymethylbilane <=> Uroporphyrinogen III. Reaction R03165 (hemD), as in step 6 of reaction sequence 9.
Step 6: Uroporphyrinogen III <=> Precorrin 2. 2 S-Adenosyl-L-methionine + Uroporphyrinogen III <=> 2 S-Adenosyl-L-homocysteine + Precorrin 2 (R03194, EC 2.1.1.107). Catalysed by uroporphyrin-III C-methyltransferase / precorrin-2 dehydrogenase / sirohydrochlorin ferrochelatase: cysG (APT61_01840), APT61_04690; uroporphyrin-III C-methyltransferase: APT61_00940.
Step 7: Precorrin 2 <=> Sirohydrochlorin. Precorrin 2 + NAD+ <=> Sirohydrochlorin + NADH + H+ (R03947, EC 1.3.1.76). Catalysed by uroporphyrin-III C-methyltransferase / precorrin-2 dehydrogenase / sirohydrochlorin ferrochelatase: cysG, APT61_04690.
Step 8: Sirohydrochlorin <=> Siroheme. Siroheme + 2 H+ <=> Fe2+ + Sirohydrochlorin (R02864, EC 4.99.1.4). Catalysed by uroporphyrin-III C-methyltransferase / precorrin-2 dehydrogenase / sirohydrochlorin ferrochelatase: cysG, APT61_04690.

[Reaction sequence 25]
Step 1: Chorismate <=> 4-Hydroxybenzoate. Reaction R01302 (ubiC), as in step 1 of reaction sequence 18.
Step 2: 4-Hydroxybenzoate + all-trans-Polyprenyl diphosphate <=> 4-Hydroxy-3-polyprenylbenzoate. Reaction R05000 (ubiA), as in step 2 of reaction sequence 18.
Step 3: 4-Hydroxy-3-polyprenylbenzoate <=> 2-Polyprenylphenol. Reaction R04985 (APT61_01110, APT61_06720, APT61_17835), as in step 3 of reaction sequence 18.
Step 4: 2-Polyprenylphenol <=> 2-Polyprenyl-6-hydroxyphenol. 2-Polyprenylphenol + Prephenate + Acceptor <=> 2-Polyprenyl-6-hydroxyphenol + Phenylpyruvate + CO2 + Reduced acceptor (R13439, EC 1.97.1.15). Catalysed by 2-(all-trans-polyprenyl)phenol 6-hydroxylase (prephenate) UbiU: APT61_02865; 2-(all-trans-polyprenyl)phenol 6-hydroxylase (prephenate) UbiV: APT61_02860.
Step 5: 2-Polyprenyl-6-hydroxyphenol <=> 2-Polyprenyl-6-methoxyphenol. Reaction R08769 (APT61_06995), as in step 5 of reaction sequence 18.
Step 6: 2-Polyprenyl-6-methoxyphenol <=> 2-Methoxy-6-all-trans-polyprenyl-1,4-benzoquinol. 2-Polyprenyl-6-methoxyphenol + Prephenate + Acceptor <=> 2-Methoxy-6-all-trans-polyprenyl-1,4-benzoquinol + Phenylpyruvate + CO2 + Reduced acceptor (R13440, EC 1.97.1.15). Catalysed by 2-(all-trans-polyprenyl)phenol 6-hydroxylase (prephenate) UbiU: APT61_02865; 2-(all-trans-polyprenyl)phenol 6-hydroxylase (prephenate) UbiV: APT61_02860.
Step 7: 2-Methoxy-6-all-trans-polyprenyl-1,4-benzoquinol <=> 5-Methoxy-2-methyl-3-(all-trans-polyprenyl)benzene-1,4-diol. Reaction R09737 (ubiE), as in step 7 of reaction sequence 18.
Step 8: 5-Methoxy-2-methyl-3-(all-trans-polyprenyl)benzene-1,4-diol <=> 3-Demethylubiquinol. 5-Methoxy-2-methyl-3-(all-trans-polyprenyl)benzene-1,4-diol + Prephenate + Acceptor <=> 3-Demethylubiquinol + Phenylpyruvate + CO2 + Reduced acceptor (R13441, EC 1.97.1.15). Catalysed by 2-(all-trans-polyprenyl)phenol 6-hydroxylase (prephenate) UbiU: APT61_02865; 2-(all-trans-polyprenyl)phenol 6-hydroxylase (prephenate) UbiV: APT61_02860.
Step 9: 3-Demethylubiquinol <=> Ubiquinol. Reaction R12657 (APT61_06995), as in step 9 of reaction sequence 18.

[Reaction sequence 26]
Step 1: GTP <=> Formamidopyrimidine nucleoside triphosphate. Reaction R00428 (folE), as in step 1 of reaction sequence 3.
Step 2: Formamidopyrimidine nucleoside triphosphate <=> 2,5-Diaminopyrimidine nucleoside triphosphate. Reaction R05046 (folE), as in step 2 of reaction sequence 3.
Step 3: 2,5-Diaminopyrimidine nucleoside triphosphate <=> 2,5-Diamino-6-(5'-triphosphoryl-3',4'-trihydroxy-2'-oxopentyl)-amino-4-oxopyrimidine. Reaction R05048 (folE), as in step 3 of reaction sequence 3.
Step 4: 2,5-Diamino-6-(5'-triphosphoryl-3',4'-trihydroxy-2'-oxopentyl)-amino-4-oxopyrimidine <=> 7,8-Dihydroneopterin 3'-triphosphate. Reaction R04639 (folE), as in step 4 of reaction sequence 3.
Step 5: 7,8-Dihydroneopterin 3'-triphosphate <=> 6-Carboxy-5,6,7,8-tetrahydropterin. 7,8-Dihydroneopterin 3'-triphosphate + H2O <=> 6-Carboxy-5,6,7,8-tetrahydropterin + Acetaldehyde + Triphosphate (R09959, EC 4.1.2.50). Catalysed by 6-pyruvoyltetrahydropterin/6-carboxytetrahydropterin synthase: APT61_04650.
Step 6: 6-Carboxy-5,6,7,8-tetrahydropterin <=> 7-Carboxy-7-carbaguanine. 6-Carboxy-5,6,7,8-tetrahydropterin <=> 7-Carboxy-7-carbaguanine + Ammonia (R10002, EC 4.3.99.3). Catalysed by 7-carboxy-7-deazaguanine synthase: APT61_04645.
Step 7: 7-Carboxy-7-carbaguanine <=> 7-Cyano-7-carbaguanine. 2 ATP + Ammonia + 7-Carboxy-7-carbaguanine <=> 2 AMP + 2 Diphosphate + 7-Cyano-7-carbaguanine (R09978, EC 6.3.4.20). Catalysed by 7-cyano-7-deazaguanine synthase: APT61_17285.
Step 8: 7-Cyano-7-carbaguanine <=> 7-Aminomethyl-7-carbaguanine. 7-Aminomethyl-7-carbaguanine + 2 NADP+ <=> 7-Cyano-7-carbaguanine + 2 NADPH + 2 H+ (R07605, EC 1.7.1.13). Catalysed by 7-cyano-7-deazaguanine reductase: queF (APT61_04560).

[Reaction sequence 27]
Step 1: Phosphoenolpyruvate + D-Erythrose 4-phosphate <=> 2-Dehydro-3-deoxy-D-arabino-heptonate 7-phosphate. Phosphoenolpyruvate + D-Erythrose 4-phosphate + H2O <=> 2-Dehydro-3-deoxy-D-arabino-heptonate 7-phosphate + Orthophosphate (R01826, EC 2.5.1.54). Catalysed by 3-deoxy-7-phosphoheptulonate synthase: APT61_05630, APT61_12945, APT61_15960.
Step 2: 2-Dehydro-3-deoxy-D-arabino-heptonate 7-phosphate <=> 3-Dehydroquinate. 2-Dehydro-3-deoxy-D-arabino-heptonate 7-phosphate <=> 3-Dehydroquinate + Orthophosphate (R03083, EC 4.2.3.4). Catalysed by 3-dehydroquinate synthase: aroB (APT61_01810).
Step 3: 3-Dehydroquinate <=> 3-Dehydroshikimate. 3-Dehydroquinate <=> 3-Dehydroshikimate + H2O (R03084, EC 4.2.1.10). Catalysed by 3-dehydroquinate dehydratase II: APT61_02380.
Step 4: 3-Dehydroshikimate <=> Shikimate. Shikimate + NADP+ <=> 3-Dehydroshikimate + NADPH + H+ (R02413, EC 1.1.1.25). Catalysed by shikimate dehydrogenase: APT61_02245.
Step 5: Shikimate <=> Shikimate 3-phosphate. ATP + Shikimate <=> ADP + Shikimate 3-phosphate (R02412, EC 2.7.1.71). Catalysed by shikimate kinase: aroK (APT61_01805), APT61_17555.
Step 6: Shikimate 3-phosphate <=> 5-O-(1-Carboxyvinyl)-3-phosphoshikimate. Phosphoenolpyruvate + Shikimate 3-phosphate <=> Orthophosphate + 5-O-(1-Carboxyvinyl)-3-phosphoshikimate (R03460, EC 2.5.1.19). Catalysed by 3-phosphoshikimate 1-carboxyvinyltransferase: APT61_14970.
Step 7: 5-O-(1-Carboxyvinyl)-3-phosphoshikimate <=> Chorismate. 5-O-(1-Carboxyvinyl)-3-phosphoshikimate <=> Chorismate + Orthophosphate (R01714, EC 4.2.3.5). Catalysed by chorismate synthase: APT61_06630.

[Reaction sequence 28]
Step 1: D-Erythrose 4-phosphate <=> 4-Phospho-D-erythronate. D-Erythrose 4-phosphate + NAD+ + H2O <=> 4-Phospho-D-erythronate + NADH + H+ (R01825, EC 1.2.1.72). Catalysed by D-erythrose 4-phosphate dehydrogenase: gapA (APT61_04050).
Step 2: 4-Phospho-D-erythronate <=> 2-Oxo-3-hydroxy-4-phosphobutanoate. 4-Phospho-D-erythronate + NAD+ <=> 2-Oxo-3-hydroxy-4-phosphobutanoate + NADH + H+ (R04210, EC 1.1.1.290). Catalysed by erythronate-4-phosphate dehydrogenase: APT61_06675.
Step 3: 2-Oxo-3-hydroxy-4-phosphobutanoate <=> O-Phospho-4-hydroxy-L-threonine. O-Phospho-4-hydroxy-L-threonine + 2-Oxoglutarate <=> 2-Oxo-3-hydroxy-4-phosphobutanoate + L-Glutamate (R05085, EC 2.6.1.52). Catalysed by phosphoserine aminotransferase: APT61_14975.
Step 4: O-Phospho-4-hydroxy-L-threonine <=> 2-Amino-3-oxo-4-phosphonooxybutyrate. O-Phospho-4-hydroxy-L-threonine + NAD+ <=> 2-Amino-3-oxo-4-phosphonooxybutyrate + NADH + H+ (R05681, EC 1.1.1.262). Catalysed by 4-hydroxythreonine-4-phosphate dehydrogenase: pdxA (APT61_18880).
Step 5: 2-Amino-3-oxo-4-phosphonooxybutyrate <=> 3-Amino-2-oxopropyl phosphate. 2-Amino-3-oxo-4-phosphonooxybutyrate <=> 3-Amino-2-oxopropyl phosphate + CO2 (R07406, EC 1.1.1.262). Catalysed by 4-hydroxythreonine-4-phosphate dehydrogenase: pdxA.
Step 6: 3-Amino-2-oxopropyl phosphate <=> Pyridoxine phosphate. 3-Amino-2-oxopropyl phosphate + 1-Deoxy-D-xylulose 5-phosphate <=> Pyridoxine phosphate + Orthophosphate + 2 H2O (R05838, EC 2.6.99.2). Catalysed by pyridoxine 5-phosphate synthase: APT61_05810.
Step 7: Pyridoxine phosphate <=> Pyridoxal phosphate. Pyridoxine phosphate + Oxygen <=> Hydrogen peroxide + Pyridoxal phosphate (R00278, EC 1.4.3.5). Catalysed by pyridoxamine 5'-phosphate oxidase: APT61_12600.

[Reaction sequence 29]
Step 1: L-Lysine <=> Cadaverine. L-Lysine <=> Cadaverine + CO2 (R00462, EC 4.1.1.18). Catalysed by lysine decarboxylase: APT61_18175.

The pathway described above: Metabolic pathways - Leclercia adecarboxylata
KEGG pathway lax01100
